Pathway: Vancomycin resistance - Brucella abortus bv. 9 C68
KEGG pathway babu01502
Organism: Brucella abortus bv. 9 C68 (Prokaryotes > Bacteria > Alphaproteobacteria > Brucella)
Genes are placed on KEGG's reference pathway by orthology. The organism may not use every step.
Class: Human Diseases > Drug resistance: antimicrobial

Genes
* ddlA (DK53_1251): D-alanine--D-alanine ligase A [K01921; EC 6.3.2.4]
* DK53_1395: D-alanine--D-alanine ligase family protein [K01921; EC 6.3.2.4]
* alr (DK53_2315): alanine racemase [K01775; EC 5.1.1.1]
* murF (DK53_1402): UDP-N-acetylmuramoyl-tripeptide--D-alanyl-D-alanine ligase family protein [K01929; EC 6.3.2.10]
* mraY (DK53_1401): phospho-N-acetylmuramoyl-pentapeptide-transferase [K01000; EC 2.7.8.13]
* murG (DK53_1398): undecaprenyldiphospho-muramoylpentapeptide beta-N-acetylglucosaminyltransferase [K02563; EC 2.4.1.227]
